One subsystem of Lreu_ra_me (Lactobacillus_reuteri_MM41A_GEM), a genome-scale metabolic model of Limosilactobacillus reuteri: 7 reactions and 8 genes.

1. 2,3-bisphosphoglycerate-dependent phosphoglycerate mutase
   2-phospho-D-glycerate ⇌ 3-phospho-D-glycerate  (unknownCompartment1)
   Genes: MBLCLPDI_00152 or MBLCLPDI_00318

2. phosphoglycerate kinase;3-phosphoglycerate kinase
   ATP + 3-phospho-D-glycerate ⇌ ADP + 3-phospho-D-glyceroyl-phosphate  (unknownCompartment1)
   Genes: MBLCLPDI_00427

3. glyceraldehyde-3-phosphate dehydrogenase;NAD-dependent glyceraldehyde-3-phosphate dehydrogenase;NAD+-dependent glyceraldehyde-3-phosphate dehydrogenase;glyceraldehyde 3-phosphate dehydrogenase
   D-glyceraldehyde 3-phosphate + NAD+ + phosphate ⇌ 3-phospho-D-glyceroyl-phosphate + NADH + H+  (unknownCompartment1)
   Genes: MBLCLPDI_00426

4. glucose-6-phosphate dehydrogenase;glucose-6-phosphate 1-dehydrogenase;NADP+-dependent glucose-6-phosphate dehydrogenase
   D-glucose-6-phosphate + NADP+ → 6-phospho D-glucono-1,5-lactone + NADPH + H+  (unknownCompartment1)
   Genes: MBLCLPDI_01921

5. 6-phosphogluconolactonase
   6-phospho D-glucono-1,5-lactone + H2O → D-gluconate 6-phosphate + H+  (unknownCompartment1)
   Genes: MBLCLPDI_00660

6. enolase;phosphoglycerate enolase;phosphopyruvate hydratase
   2-phospho-D-glycerate ⇌ phosphoenolpyruvate + H2O  (unknownCompartment1)
   Genes: MBLCLPDI_00429

7. pyruvate kinase
   ADP + phosphoenolpyruvate + H+ → ATP + pyruvate  (unknownCompartment1)
   Genes: MBLCLPDI_00839

Subsystem: Entner-Doudoroff pathway I